Reactions with no subsystem in Priestia megaterium NBRC 15308 = ATCC 14581 (part 2 of 2)
Subsystem of KBase model GCF_000832985.1, a genome-scale metabolic model of Priestia megaterium NBRC 15308 = ATCC 14581. It holds 273 reactions and 286 genes.

- 14-methyl-3-hydroxy-hexa-decanoyl-ACP -> H2O + 14-methyl-trans-hexa-dec-2-enoyl-ACP in the cytosol. 14-methyl-3-hydroxy-hexa-decanoyl-ACP hydro-lyase (EC 4.2.1.0), no gene assigned.
- NADPH + H+ + 14-methyl-trans-hexa-dec-2-enoyl-ACP -> NADP + 14-methyl-hexa-decanoyl-ACP in the cytosol. 14-methyl-trans-hexa-dec-2-enoyl-ACP:NADP+ oxidoreductase (A-specific) (EC 1.3.1.0), encoded by BG04_RS13530.
- NADH + H+ + 14-methyl-trans-hexa-dec-2-enoyl-ACP -> NAD + 14-methyl-hexa-decanoyl-ACP in the cytosol. 14-methyl-trans-hexa-dec-2-enoyl-ACP:NAD+ oxidoreductase (A-specific) (EC 1.3.1.0), encoded by BG04_RS01700.
- NADPH + H+ + 12-methyl-trans-tetra-dec-2-enoyl-ACP -> NADP + 12-methyl-tetra-decanoyl-ACP in the cytosol. 12-methyl-trans-tetra-dec-2-enoyl-ACP:NADP+ oxidoreductase (A-specific) (EC 1.3.1.0), encoded by BG04_RS13530.
- NADH + H+ + 10-methyl-trans-dodec-2-enoyl-ACP -> NAD + 10-methyl-dodecanoyl-ACP in the cytosol. 10-methyl-trans-dodec-2-enoyl-ACP:NAD+ oxidoreductase (A-specific) (EC 1.3.1.0), encoded by BG04_RS01700.
- NADPH + H+ + 8-methyl-trans-dec-2-enoyl-ACP -> NADP + 8-methyl-decanoyl-ACP in the cytosol. 8-methyl-trans-dec-2-enoyl-ACP:NADP+ oxidoreductase (A-specific) (EC 1.3.1.0), encoded by BG04_RS13530.
- NADPH + H+ + 6-methyl-trans-oct-2-enoyl-ACP -> NADP + 6-methyl-octanoyl-ACP in the cytosol. 6-methyl-trans-oct-2-enoyl-ACP:NADP+ oxidoreductase (A-specific) (EC 1.3.1.0), encoded by BG04_RS13530.
- NADH + H+ + 4-methyl-trans-hex-2-enoyl-ACP -> NAD + 4-methyl-hexanoyl-ACP in the cytosol. 4-methyl-trans-hex-2-enoyl-ACP:NAD+ oxidoreductase (A-specific) (EC 1.3.1.0), encoded by BG04_RS01700.
- Citrate <-> Isocitrate in the cytosol. citrate hydroxymutase (EC 4.2.1.3), encoded by BG04_RS24665.
- NAD + (S,S)-2,3-Butanediol <-> NADH + H+ + (S)-Acetoin in the cytosol. (S,S)-Butane-2,3-diol:NAD+ oxidoreductase, encoded by BG04_RS20875.
- -> DNA replication in the cytosol. DNA replication, encoded by BG04_RS06455 and BG04_RS27630 and BG04_RS11365 and BG04_RS06660 and BG04_RS11565 and BG04_RS11690 and BG04_RS08830 and BG04_RS28260 and BG04_RS24615 and BG04_RS07790 and BG04_RS11475 and BG04_RS14355 and BG04_RS07490 and BG04_RS05990 and BG04_RS08950 and BG04_RS26030 and BG04_RS10710 and BG04_RS20300 and BG04_RS05790 and BG04_RS12960 and BG04_RS27805 and BG04_RS06655 and BG04_RS12965 and BG04_RS11470 and BG04_RS05870 and BG04_RS11450 and BG04_RS24610 and BG04_RS07940 and BG04_RS11455 and BG04_RS20305 and BG04_RS29090 and BG04_RS20245.
- H2O + gly-asp-L <-> Glycine + L-Aspartate in the cytosol. aminopeptidase (EC 3.4.13.18), encoded by (BG04_RS13040 and BG04_RS19325 and BG04_RS12225) or BG04_RS09845 or BG04_RS07125 or BG04_RS23250 or BG04_RS19390.
- H2O + Gly-Phe <-> Glycine + L-Phenylalanine in the cytosol. Gly-Phe aminopeptidase (EC 3.4.11.2), encoded by (BG04_RS13040 and BG04_RS19325 and BG04_RS12225) or BG04_RS09845 or BG04_RS07125 or BG04_RS23250 or BG04_RS19390.
- H2O + L-alanylglycine <-> Glycine + L-Alanine in the cytosol. aminopeptidase (EC 3.4.13.18), encoded by (BG04_RS13040 and BG04_RS19325 and BG04_RS12225) or BG04_RS09845 or BG04_RS07125 or BG04_RS23250 or BG04_RS19390.
- H2O + Gly-Tyr <-> Glycine + L-Tyrosine in the cytosol. Gly-Try aminopeptidase (EC 3.4.11.2), encoded by (BG04_RS13040 and BG04_RS19325 and BG04_RS12225) or BG04_RS09845 or BG04_RS07125 or BG04_RS23250 or BG04_RS19390.
- H2O + Gly-Gln <-> Glycine + L-Glutamine in the cytosol. aminopeptidase (EC 3.4.13.18), encoded by (BG04_RS13040 and BG04_RS19325 and BG04_RS12225) or BG04_RS09845 or BG04_RS07125 or BG04_RS23250 or BG04_RS19390.
- H2O + Gly-Cys <-> Glycine + L-Cysteine in the cytosol. Gly-Cys aminopeptidase (EC 3.4.11.2), encoded by (BG04_RS13040 and BG04_RS19325 and BG04_RS12225) or BG04_RS09845 or BG04_RS07125 or BG04_RS23250 or BG04_RS19390.
- H2O + gly-glu-L <-> L-Glutamate + Glycine in the cytosol. methionyl aminopeptidase, encoded by (BG04_RS13040 and BG04_RS19325 and BG04_RS12225) or BG04_RS09845 or BG04_RS07125 or BG04_RS23250 or BG04_RS19390.
- ATP + L-Glutamate + 10-Formyltetrahydrofolate -> ADP + Phosphate + H+ + 10-Formyl-THF-L-glutamate in the cytosol. 10-Formyltetrahydrofolate:L-glutamate ligase (ADP-forming) (EC 6.3.2.12, 6.3.2.17), encoded by BG04_RS08435.
- H2O + ala-L-glu-L <-> L-Glutamate + L-Alanine in the cytosol. methionyl aminopeptidase, encoded by (BG04_RS13040 and BG04_RS19325 and BG04_RS12225) or BG04_RS09845 or BG04_RS07125 or BG04_RS23250 or BG04_RS19390.
- 2-Oxoglutarate + 4-Hydroxy-L-glutamate <-> L-Glutamate + 4-Hydroxy-2-oxoglutarate in the cytosol. 4-Hydroxy-L-glutamate:2-oxoglutarate aminotransferase (EC 2.6.1.23), encoded by BG04_RS18425 and BG04_RS20465 and BG04_RS27045 and BG04_RS20500 and BG04_RS20030 and BG04_RS22220 and BG04_RS27410 and BG04_RS20490 and BG04_RS23700 and BG04_RS25460 and BG04_RS09780.
- L-Glutamate + H+ + L-3-Cyanoalanine -> H2O + CO2 + gamma-Glutamyl-3-aminopropiononitrile in the cytosol. gamma-glutamyltranspeptidase family protein (EC 2.3.2.2), encoded by BG04_RS19145 and BG04_RS01540 and BG04_RS04335 and BG04_RS27185.
- H2O + ala-L-Thr-L <-> L-Alanine + L-Threonine in the cytosol. methionyl aminopeptidase, encoded by (BG04_RS13040 and BG04_RS19325 and BG04_RS12225) or BG04_RS09845 or BG04_RS07125 or BG04_RS23250 or BG04_RS19390.
- H2O + Ala-Gln <-> L-Alanine + L-Glutamine in the cytosol. aminopeptidase (EC 3.4.13.18), encoded by (BG04_RS13040 and BG04_RS19325 and BG04_RS12225) or BG04_RS09845 or BG04_RS07125 or BG04_RS23250 or BG04_RS19390.
- H2O + ala-L-asp-L <-> L-Alanine + L-Aspartate in the cytosol. aminopeptidase (EC 3.4.13.18), encoded by (BG04_RS13040 and BG04_RS19325 and BG04_RS12225) or BG04_RS09845 or BG04_RS07125 or BG04_RS23250 or BG04_RS19390.
- H2O + Ala-His <-> L-Alanine + L-Histidine in the cytosol. aminopeptidase (EC 3.4.13.18), encoded by (BG04_RS13040 and BG04_RS19325 and BG04_RS12225) or BG04_RS09845 or BG04_RS07125 or BG04_RS23250 or BG04_RS19390.
- H2O + H+ + met-L-ala-L <-> L-Alanine + L-Methionine in the cytosol. methionyl aminopeptidase, encoded by (BG04_RS13040 and BG04_RS19325 and BG04_RS12225) or BG04_RS09845 or BG04_RS07125 or BG04_RS23250 or BG04_RS19390.
- H2O + Gly-Met <-> Glycine + L-Methionine in the cytosol. aminopeptidase (EC 3.4.13.18), encoded by (BG04_RS13040 and BG04_RS19325 and BG04_RS12225) or BG04_RS09845 or BG04_RS07125 or BG04_RS23250 or BG04_RS19390.
- H2O + Gly-Leu <-> Glycine + L-Leucine in the cytosol. Gly-Leu aminopeptidase (EC 3.4.11.2), encoded by (BG04_RS13040 and BG04_RS19325 and BG04_RS12225) or BG04_RS09845 or BG04_RS07125 or BG04_RS23250 or BG04_RS19390.
- H2O + gly-asn-L <-> Glycine + L-Asparagine in the cytosol. methionyl aminopeptidase, encoded by (BG04_RS13040 and BG04_RS19325 and BG04_RS12225) or BG04_RS09845 or BG04_RS07125 or BG04_RS23250 or BG04_RS19390.
- UDP-glucose + 1,2-Dianteisopentadecanoyl-sn-glycerol <-> UDP + Monoglucosyl-1,2 dianteisopentadecanoylglycerol in the cytosol. anteisopentadecanoyl-UDP-glucosyltransferase (monoglucosyl), encoded by BG04_RS27010 and BG04_RS19660 and BG04_RS10165.
- UDP-glucose + Monoglucosyl-1,2 dianteisopentadecanoylglycerol <-> UDP + Diglucosyl-1,2 dianteisopentadecanoylglycerol in the cytosol. anteisopentadecanoyl-UDP-glucosyltransferase (diglucosyl), encoded by BG04_RS27010 and BG04_RS19660 and BG04_RS10165.
- S-Adenosyl-L-methionine + Tetrahydropteroyltri-L-glutamate -> S-Adenosyl-homocysteine + H+ + 5-Methyltetrahydropteroyltri-L-glutamate in the cytosol. Methyltransferase (EC 2.1.1.-), encoded by BG04_RS02435.
- NADPH + H+ + 14-methyl-trans-pentadec-2-enoyl-ACP -> NADP + 14-methyl-pentadecanoyl-ACP in the cytosol. 14-methyl-trans-pentadec-2-enoyl-ACP:NADP+ oxidoreductase (A-specific) (EC 1.3.1.0), encoded by BG04_RS13530.
- UDP-glucose + 1,2-Dianteisoheptadecanoyl-sn-glycerol <-> UDP + Monoglucosyl-1,2 dianteisoheptadecanoylglycerol in the cytosol. anteisoheptadecanoyl-UDP-glucosyltransferase (monoglucosyl), encoded by BG04_RS27010 and BG04_RS19660 and BG04_RS10165.
- UDP-glucose + Monoglucosyl-1,2 dianteisoheptadecanoylglycerol <-> UDP + Diglucosyl-1,2 dianteisoheptadecanoylglycerol in the cytosol. anteisoheptadecanoyl-UDP-glucosyltransferase (diglucosyl), encoded by BG04_RS27010 and BG04_RS19660 and BG04_RS10165.
- 24 CDPglycerol + Diglucosyl-1,2 dianteisoheptadecanoylglycerol -> 24 CMP + 24 H+ + Anteisoheptadecanoyllipoteichoic acid (n=24), linked, unsubstituted in the cytosol. anteisoheptadecanoyl-lipoteichoic acid synthesis (n=24), linked, unsubstituted (EC 2.7.8.12), no gene assigned.
- 24 UDP-N-acetylglucosamine + Anteisoheptadecanoyllipoteichoic acid (n=24), linked, unsubstituted <-> 24 UDP + Anteisoheptadecanoyllipoteichoic acid (n=24), linked, N-acetyl-D-glucosamine in the cytosol. anteisoheptadecanoyl-lipoteichoic acid synthesis (n=24), linked, N-acetylglucosamine substituted (EC 2.7.8.-), encoded by BG04_RS10665.
- 24 ATP + 24 D-Alanine + Anteisoheptadecanoyllipoteichoic acid (n=24), linked, unsubstituted -> 24 PPi + 24 AMP + 48 H+ + Anteisoheptadecanoyllipoteichoic acid (n=24), linked, D-alanine substituted in the cytosol. anteisoheptadecanoyl-lipoteichoic acid synthesis (n=24), unlinked, D-alanine substituted, no gene assigned.
- 24 UDP-glucose + Anteisoheptadecanoyllipoteichoic acid (n=24), linked, unsubstituted -> 24 UDP + Anteisoheptadecanoyllipoteichoic acid (n=24), linked, glucose substituted in the cytosol. anteisoheptadecanoyl-lipoteichoic acid synthesis (n=24), linked, glucose substituted (EC 2.4.1.52), no gene assigned.
- NADPH + H+ + 10-methyl-trans-undec-2-enoyl-ACP -> NADP + 10-methyl-undecanoyl-ACP in the cytosol. 10-methyl-trans-undec-2-enoyl-ACP:NADP+ oxidoreductase (A-specific) (EC 1.3.1.0), encoded by BG04_RS13530.
- Malonyl-acyl-carrierprotein- + 10-methyl-undecanoyl-ACP -> CO2 + ACP + 12-methyl-3-oxo-tridecanoyl-ACP in the cytosol. 10-methyl-undecanoyl-ACP:malonyl-[acyl-carrier-protein] C-acyltransferase (decarboxylating) (EC 2.3.1.0), encoded by BG04_RS14955 and BG04_RS14950 and BG04_RS27945 and BG04_RS21885.
- NADPH + H+ + 12-methyl-3-oxo-tridecanoyl-ACP <-> NADP + 12-methyl-3-hydroxy-tridecanoyl-ACP in the cytosol. 12-methyl-3-oxo-tridecanoyl-ACP:NADP+ oxidoreductase (EC 1.1.1.0), encoded by BG04_RS21365 and BG04_RS05885 and BG04_RS25495 and BG04_RS22200 and BG04_RS02160 and BG04_RS17820 and BG04_RS21965 and BG04_RS28995 and BG04_RS18005 and BG04_RS25500 and BG04_RS24055 and BG04_RS19750 and BG04_RS14675 and BG04_RS12805.
- H+ + ALCTT -> CO2 + ACTN in the cytosol. 2-Acetolactate carboxy-lyase (EC 4.1.1.5), encoded by BG04_RS15425.
- NAD + TTP <-> NADP + H+ + dTDP in the cytosol. NAD kinase (dTTP) (EC 2.7.1.23), encoded by BG04_RS15125 and BG04_RS09050.
- 24 UDP-N-acetylglucosamine + Palmitoyllipoteichoic acid (n=24), linked, unsubstituted <-> 24 UDP + Palmitoyllipoteichoic acid (n=24), linked, N-acetyl-D-glucosamine in the cytosol. palmitoyl-lipoteichoic acid synthesis (n=24), linked, N-acetylglucosamine substituted (EC 2.7.8.-), encoded by BG04_RS10665.
- H2O + gly-pro-L -> Glycine + L-Proline in the cytosol. methionyl aminopeptidase, encoded by (BG04_RS13040 and BG04_RS19325 and BG04_RS12225) or BG04_RS09845 or BG04_RS07125 or BG04_RS23250 or BG04_RS19390.
- O2 + 2 2-Methylbutyryl-CoA -> 2 H2O + 2 Tiglyl-CoA in the cytosol. (S)-2-methylbutanoyl-CoA:oxygen 2,3-oxidoreductase (EC 1.3.99.2), encoded by BG04_RS23370 and BG04_RS26795 and BG04_RS15830 and BG04_RS10950 and BG04_RS07780 and BG04_RS10065 and BG04_RS10955 and BG04_RS01590.
- ATP + CoA + fa4 -> PPi + AMP + fa4coa in the cytosol. FACOAL150(anteiso) (EC 6.2.1.3), encoded by BG04_RS09655 and BG04_RS23835 and BG04_RS08725 and BG04_RS14530 and BG04_RS23335 and BG04_RS24340 and BG04_RS25985.
- NADPH + H+ + 8-methyl-trans-non-2-enoyl-ACP -> NADP + 8-methyl-nonanoyl-ACP in the cytosol. 8-methyl-trans-non-2-enoyl-ACP:NADP+ oxidoreductase (A-specific) (EC 1.3.1.0), encoded by BG04_RS13530.
- Malonyl-acyl-carrierprotein- + 8-methyl-nonanoyl-ACP -> CO2 + ACP + 10-methyl-3-oxo-undecanoyl-ACP in the cytosol. 8-methyl-nonanoyl-ACP:malonyl-[acyl-carrier-protein] C-acyltransferase (decarboxylating) (EC 2.3.1.0), encoded by BG04_RS14955 and BG04_RS14950 and BG04_RS21885 and BG04_RS27945.
- NADPH + H+ + 10-methyl-3-oxo-undecanoyl-ACP <-> NADP + 10-methyl-3-hydroxy-undecanoyl-ACP in the cytosol. 10-methyl-3-oxo-undecanoyl-ACP:NADP+ oxidoreductase (EC 1.1.1.0), encoded by BG04_RS21365 and BG04_RS05885 and BG04_RS25495 and BG04_RS22200 and BG04_RS14675 and BG04_RS02160 and BG04_RS17820 and BG04_RS21965 and BG04_RS28995 and BG04_RS18005 and BG04_RS25500 and BG04_RS24055 and BG04_RS19750 and BG04_RS12805.
- NADPH + H+ + 6-methyl-trans-hept-2-enoyl-ACP -> NADP + 6-methyl-heptanoyl-ACP in the cytosol. 6-methyl-trans-hept-2-enoyl-ACP:NADP+ oxidoreductase (A-specific) (EC 1.3.1.0), encoded by BG04_RS13530.
- Malonyl-acyl-carrierprotein- + 6-methyl-heptanoyl-ACP -> CO2 + ACP + 8-methyl-3-oxo-nonanoyl-ACP in the cytosol. 6-methyl-heptanoyl-ACP:malonyl-[acyl-carrier-protein] C-acyltransferase (decarboxylating) (EC 2.3.1.0), encoded by BG04_RS14955 and BG04_RS14950 and BG04_RS27945 and BG04_RS21885.
- NADPH + H+ + 8-methyl-3-oxo-nonanoyl-ACP <-> NADP + 8-methyl-3-hydroxy-nonanoyl-ACP in the cytosol. 8-methyl-3-oxo-nonanoyl-ACP:NADP+ oxidoreductase (EC 1.1.1.0), encoded by BG04_RS21365 and BG04_RS05885 and BG04_RS25495 and BG04_RS22200 and BG04_RS02160 and BG04_RS17820 and BG04_RS28995 and BG04_RS21965 and BG04_RS18005 and BG04_RS25500 and BG04_RS24055 and BG04_RS19750 and BG04_RS14675 and BG04_RS12805.
- 24 UDP-N-acetylglucosamine + Anteisopentadecanoyllipoteichoic acid (n=24), linked, unsubstituted <-> 24 UDP + Anteisopentadecanoyllipoteichoic acid (n=24), linked, N-acetyl-D-glucosamine in the cytosol. anteisopentadecanoyl-lipoteichoic acid synthesis (n=24), linked, N-acetylglucosamine substituted (EC 2.7.8.-), encoded by BG04_RS10665.
- ATP + H2CO3 + AIR -> ADP + Phosphate + H+ + 5'-Phosphoribosyl-4-carboxy-5-aminoimidazole in the cytosol. NCAIR synthetase and NCAIR mutase, encoded by BG04_RS12875 and BG04_RS12880.
- O2 + FMNH2 + hexanesulfonate -> H2O + FMN + H+ + Sulfite + hexanal in the cytosol. FMN-dependent monooxygenase (hexanesulfonate), encoded by BG04_RS08620 and BG04_RS15835 and BG04_RS26620.
- NADH + H+ + 14-methyl-trans-pentadec-2-enoyl-ACP -> NAD + 14-methyl-pentadecanoyl-ACP in the cytosol. 14-methyl-trans-pentadec-2-enoyl-ACP:NAD+ oxidoreductase (A-specific) (EC 1.3.1.0), encoded by BG04_RS01700.
- H2O + AIR <-> 0.5 O2 + Phosphate + H+ + Glycolaldehyde + Toxopyrimidine in the cytosol. 4-amino-5-hydroxymethyl-2-methylpyrimidine synthetase, encoded by BG04_RS13755.
- Acetyl-CoA + Carboxybiotin-carboxyl-carrier protein -> Malonyl-CoA + Holo-[carboxylase] in the cytosol. Acetyl-CoA:carbon-dioxide ligase (ADP-forming) (EC 6.4.1.2), encoded by BG04_RS08930 and BG04_RS06900 and BG04_RS08935.
- NADH + H+ + 10-methyl-trans-undec-2-enoyl-ACP -> NAD + 10-methyl-undecanoyl-ACP in the cytosol. 10-methyl-trans-undec-2-enoyl-ACP:NAD+ oxidoreductase (A-specific) (EC 1.3.1.0), encoded by BG04_RS01700.
- NADH + H+ + 6-methyl-trans-hept-2-enoyl-ACP -> NAD + 6-methyl-heptanoyl-ACP in the cytosol. 6-methyl-trans-hept-2-enoyl-ACP:NAD+ oxidoreductase (A-specific) (EC 1.3.1.0), encoded by BG04_RS01700.
- H+ + dATP + GMP <-> GDP + dADP in the cytosol. guanylate kinase (GMP:dATP), encoded by BG04_RS06005.
- -> RNA transcription in the cytosol. RNA transcription, encoded by BG04_RS12080 and BG04_RS05550 and BG04_RS18385 and BG04_RS11440 and BG04_RS11310 and BG04_RS10155 and BG04_RS12250 and BG04_RS26665 and BG04_RS05830 and BG04_RS12075 and BG04_RS05875 and BG04_RS11305 and BG04_RS07785.
- UDP-glucose + 1,2-Diisotetradecanoyl-sn-glycerol <-> UDP + Monoglucosyl-1,2 diisotetradecanoylglycerol in the cytosol. isotetradecanoyl-UDP-glucosyltransferase (monoglucosyl), encoded by BG04_RS27010 and BG04_RS19660 and BG04_RS10165.
- UDP-glucose + Monoglucosyl-1,2 diisotetradecanoylglycerol <-> UDP + Diglucosyl-1,2 diisotetradecanoylglycerol in the cytosol. isotetradecanoyl-UDP-glucosyltransferase (diglucosyl), encoded by BG04_RS27010 and BG04_RS19660 and BG04_RS10165.
- 2 PPi + 2 H+ + Dehydrosqualene -> 2 Farnesyldiphosphate in the cytosol. farnesyl-diphosphate:farnesyl-diphosphate farnesyltransferase (4,4'-diapophytoene forming) (EC 2.5.1.96), encoded by BG04_RS14765.
- O2 + 4 H+ + 4 Cytochrome c2+ <-> 2 H2O + 4 Cytochrome c3+ in the cytosol. Ferrocytochrome-c:oxygen oxidoreductase (EC 1.7.2.1, 1.9.3.1), encoded by BG04_RS18305 or BG04_RS18320 or BG04_RS18310 or BG04_RS18315.
- NADPH + O2 + 2 N-(omega)-Hydroxyarginine <-> NADP + 5 H+ + 2 Citrulline + 2 NO in the cytosol. N-(omega)-Hydroxyarginine,NADPH:oxygen oxidoreductase (EC 1.14.13.39), encoded by BG04_RS13335.
- H2O + NAD + Aminoacetaldehyde -> NADH + Glycine + 2 H+ in the cytosol. aldehyde dehydrogenase (aminoacetaldehyde, NAD), encoded by BG04_RS28415 and BG04_RS22865 and BG04_RS19200 and BG04_RS21450 and BG04_RS01825 and BG04_RS21975.
- H2O + Ala-Leu -> L-Alanine + L-Leucine in the cytosol. aminopeptidase (EC 3.4.13.18), encoded by (BG04_RS13040 and BG04_RS19325 and BG04_RS12225) or BG04_RS09845 or BG04_RS07125 or BG04_RS23250 or BG04_RS19390.
- ATP + CoA + fa12 -> PPi + AMP + fa12coa in the cytosol. FACOAL170(anteiso) (EC 6.2.1.3), encoded by BG04_RS09655 and BG04_RS08725 and BG04_RS23835 and BG04_RS23335 and BG04_RS14530 and BG04_RS24340 and BG04_RS25985.
- -> Protein biosynthesis in the cytosol. Protein biosynthesis, encoded by BG04_RS23540 and BG04_RS12285 and BG04_RS06095 and BG04_RS12140 and BG04_RS12185 and BG04_RS05850 and BG04_RS12990 and BG04_RS18430 and BG04_RS12240 and BG04_RS23525 and BG04_RS05825 and BG04_RS12065 and BG04_RS12190 and BG04_RS11725 and BG04_RS08185 and BG04_RS12135 and BG04_RS10895 and BG04_RS12980 and BG04_RS12155 and BG04_RS12170 and BG04_RS12035 and BG04_RS27330 and BG04_RS11370 and BG04_RS07935 and BG04_RS08190 and BG04_RS12175 and BG04_RS07615 and BG04_RS09100 and BG04_RS08820 and BG04_RS11880 and BG04_RS08360 and BG04_RS08120 and BG04_RS12180 and BG04_RS06255 and BG04_RS12120 and BG04_RS11935 and BG04_RS05935 and BG04_RS12210 and BG04_RS25570 and BG04_RS12090 and BG04_RS08805 and BG04_RS12150 and BG04_RS12205 and BG04_RS09095 and BG04_RS10985 and BG04_RS09285 and BG04_RS12010 and BG04_RS12200 and BG04_RS11360 and BG04_RS11445 and BG04_RS09425 and BG04_RS11345 and BG04_RS12110 and BG04_RS12000 and BG04_RS12145 and BG04_RS07875 and BG04_RS12115 and BG04_RS08440 and BG04_RS05510 and BG04_RS14995 and BG04_RS12060 and BG04_RS12195 and BG04_RS08770 and BG04_RS08765 and BG04_RS08350 and BG04_RS12235 and BG04_RS12165 and BG04_RS12985 and BG04_RS08810 and BG04_RS12280 and BG04_RS12255 and BG04_RS12130 and BG04_RS12095 and BG04_RS12055 and BG04_RS12245 and BG04_RS12125 and BG04_RS12160 and BG04_RS11530 and BG04_RS05605 and BG04_RS05980.
- UDP-glucose + 1,2-Diacyl-sn-glycerol dioctadecanoyl <-> UDP + Monoglucosyl-1,2 distearoylglycerol in the cytosol. stearoyl-UDP-glucosyltransferase (monoglucosyl), encoded by BG04_RS27010 and BG04_RS19660 and BG04_RS10165.
- UDP-glucose + Monoglucosyl-1,2 distearoylglycerol <-> UDP + Diglucosyl-1,2 distearoylglycerol in the cytosol. stearoyl-UDP-glucosyltransferase (diglucosyl), encoded by BG04_RS27010 and BG04_RS19660 and BG04_RS10165.
- 24 CDPglycerol + Diglucosyl-1,2 distearoylglycerol -> 24 CMP + 24 H+ + Stearoyllipoteichoic acid (n=24), linked, unsubstituted in the cytosol. stearoyl-lipoteichoic acid synthesis (n=24), linked, unsubstituted (EC 2.7.8.12), no gene assigned.
- 24 UDP-N-acetylglucosamine + Stearoyllipoteichoic acid (n=24), linked, unsubstituted <-> 24 UDP + Stearoyllipoteichoic acid (n=24), linked, N-acetyl-D-glucosamine in the cytosol. stearoyl-lipoteichoic acid synthesis (n=24), linked, N-acetylglucosamine substituted (EC 2.7.8.-), encoded by BG04_RS10665.
- 24 UDP-glucose + Stearoyllipoteichoic acid (n=24), linked, unsubstituted -> 24 UDP + Stearoyllipoteichoic acid (n=24), linked, glucose substituted in the cytosol. stearoyl-lipoteichoic acid synthesis (n=24), linked, glucose substituted (EC 2.4.1.52), no gene assigned.
- 24 ATP + 24 D-Alanine + Stearoyllipoteichoic acid (n=24), linked, unsubstituted -> 24 PPi + 24 AMP + 48 H+ + Stearoyllipoteichoic acid (n=24), linked, D-alanine substituted in the cytosol. stearoyl-lipoteichoic acid synthesis (n=24), unlinked, D-alanine substituted, no gene assigned.
- NADPH + H+ + trans-Octodec-2-enoyl-ACP -> NADP + Octodecanoyl-ACP in the cytosol. Octodecanoyl-ACP:NADP+ oxidoreductase (A-specific) (EC 1.3.1.0), encoded by BG04_RS13530.
- NADPH + H+ + 4-methyl-trans-pent-2-enoyl-ACP -> NADP + 4-methyl-pentanoyl-ACP in the cytosol. 4-methyl-trans-pent-2-enoyl-ACP:NADP+ oxidoreductase (A-specific) (EC 1.3.1.0), encoded by BG04_RS13530.
- Malonyl-acyl-carrierprotein- + 4-methyl-pentanoyl-ACP -> CO2 + ACP + 6-methyl-3-oxo-heptanoyl-ACP in the cytosol. 4-methyl-pentanoyl-ACP:malonyl-[acyl-carrier-protein] C-acyltransferase (decarboxylating) (EC 2.3.1.0), encoded by BG04_RS14955 and BG04_RS14950 and BG04_RS27945 and BG04_RS21885.
- NADPH + H+ + 6-methyl-3-oxo-heptanoyl-ACP <-> NADP + 6-methyl-3-hydroxy-heptanoyl-ACP in the cytosol. 6-methyl-3-oxo-heptanoyl-ACP:NADP+ oxidoreductase (EC 1.1.1.0), encoded by BG04_RS21365 and BG04_RS05885 and BG04_RS25495 and BG04_RS22200 and BG04_RS14675 and BG04_RS02160 and BG04_RS17820 and BG04_RS28995 and BG04_RS21965 and BG04_RS18005 and BG04_RS25500 and BG04_RS24055 and BG04_RS19750 and BG04_RS12805.
- NADPH + H+ + 12-methyl-trans-tridec-2-enoyl-ACP -> NADP + 12-methyl-tridecanoyl-ACP in the cytosol. 12-methyl-trans-tridec-2-enoyl-ACP:NADP+ oxidoreductase (A-specific) (EC 1.3.1.0), encoded by BG04_RS13530.
- Malonyl-acyl-carrierprotein- + 12-methyl-tridecanoyl-ACP -> CO2 + ACP + 14-methyl-3-oxo-pentadecanoyl-ACP in the cytosol. 12-methyl-tridecanoyl-ACP:malonyl-[acyl-carrier-protein] C-acyltransferase (decarboxylating) (EC 2.3.1.0), encoded by BG04_RS14955 and BG04_RS14950 and BG04_RS27945 and BG04_RS21885.
- NADPH + H+ + 14-methyl-3-oxo-pentadecanoyl-ACP <-> NADP + 14-methyl-3-hydroxy-pentadecanoyl-ACP in the cytosol. 14-methyl-3-oxo-pentadecanoyl-ACP:NADP+ oxidoreductase (EC 1.1.1.0), encoded by BG04_RS21365 and BG04_RS05885 and BG04_RS25495 and BG04_RS22200 and BG04_RS14675 and BG04_RS02160 and BG04_RS17820 and BG04_RS28995 and BG04_RS21965 and BG04_RS18005 and BG04_RS25500 and BG04_RS24055 and BG04_RS19750 and BG04_RS12805.
- O2 + FMNH2 + butanesulfonate -> H2O + FMN + H+ + Sulfite + Butanal in the cytosol. FMNH2-dependent monooxygenase (butanesulfonate) (EC 1.14.14.5), encoded by BG04_RS08620 and BG04_RS15835 and BG04_RS26620.
- UDP-glucose + 1,2-Diisoheptadecanoyl-sn-glycerol <-> UDP + Monoglucosyl-1,2 diisoheptadecanoylglycerol in the cytosol. isoheptadecanoyl-UDP-glucosyltransferase (monoglucosyl), encoded by BG04_RS27010 and BG04_RS19660 and BG04_RS10165.
- UDP-glucose + Monoglucosyl-1,2 diisoheptadecanoylglycerol <-> UDP + Diglucosyl-1,2 diisoheptadecanoylglycerol in the cytosol. isoheptadecanoyl-UDP-glucosyltransferase (diglucosyl), encoded by BG04_RS27010 and BG04_RS19660 and BG04_RS10165.
- 24 CDPglycerol + Diglucosyl-1,2 diisoheptadecanoylglycerol -> 24 CMP + 24 H+ + Isoheptadecanoyllipoteichoic acid (n=24), linked, unsubstituted in the cytosol. isoheptadecanoyl-lipoteichoic acid synthesis (n=24), linked, unsubstituted (EC 2.7.8.12), no gene assigned.
- 24 UDP-N-acetylglucosamine + Isoheptadecanoyllipoteichoic acid (n=24), linked, unsubstituted <-> 24 UDP + Isoheptadecanoyllipoteichoic acid (n=24), linked, N-acetyl-D-glucosamine in the cytosol. isoheptadecanoyl-lipoteichoic acid synthesis (n=24), linked, N-acetylglucosamine substituted (EC 2.7.8.-), encoded by BG04_RS10665.
- 24 UDP-glucose + Isoheptadecanoyllipoteichoic acid (n=24), linked, unsubstituted -> 24 UDP + Isoheptadecanoyllipoteichoic acid (n=24), linked, glucose substituted in the cytosol. isoheptadecanoyl-lipoteichoic acid synthesis (n=24), linked, glucose substituted (EC 2.4.1.52), no gene assigned.
- 24 ATP + 24 D-Alanine + Isoheptadecanoyllipoteichoic acid (n=24), linked, unsubstituted -> 24 PPi + 24 AMP + 48 H+ + Isoheptadecanoyllipoteichoic acid (n=24), linked, D-alanine substituted in the cytosol. isoheptadecanoyl-lipoteichoic acid synthesis (n=24), unlinked, D-alanine substituted, no gene assigned.
- 45 UDPglucuronate + 45 UDP-N-acetyl-D-galactosamine <-> 45 UDP + 45 UMP + teichuronic acid (GlcA + GalNac, 45 repeating unit) in the cytosol. teichuronic acid (n=45), unlinked, GalNAc-GlcA repeated, encoded by BG04_RS17005 and BG04_RS17010.
- ALCTT <-> 2-Oxo-3-hydroxyisovalerate in the cytosol. 2-Acetolactate methylmutase (EC 5.4.99.3), encoded by BG04_RS08545.
- hexadecanoyl-acp + Malonyl-acyl-carrierprotein- -> CO2 + ACP + 3-Oxooctodecanoyl-ACP in the cytosol. 3-Oxooctodecanoyl-ACP:malonyl-[acyl-carrier-protein] C-acyltransferase (decarboxylating) (EC 2.3.1.0), encoded by BG04_RS14955 and BG04_RS14950 and BG04_RS21885 and BG04_RS27945.
- NADPH + H+ + 3-Oxooctodecanoyl-ACP <-> NADP + 3-Hydroxyoctodecanoyl-ACP in the cytosol. 3-Hydroxyoctodecanoyl-ACP:NADP+ oxidoreductase (EC 1.1.1.0), encoded by BG04_RS21365 and BG04_RS05885 and BG04_RS25495 and BG04_RS22200 and BG04_RS14675 and BG04_RS02160 and BG04_RS17820 and BG04_RS21965 and BG04_RS28995 and BG04_RS18005 and BG04_RS25500 and BG04_RS24055 and BG04_RS19750 and BG04_RS12805.
- 24 UDP-N-acetylglucosamine + Isopentadecanoyllipoteichoic acid (n=24), linked, unsubstituted <-> 24 UDP + Isopentadecanoyllipoteichoic acid (n=24), linked, N-acetyl-D-glucosamine in the cytosol. isopentadecanoyl-lipoteichoic acid synthesis (n=24), linked, N-acetylglucosamine substituted (EC 2.7.8.-), encoded by BG04_RS10665.
- H2O + 5-Hydroxyisourate -> CO2 + H+ + (R)-Allantoin in the cytosol. rxn04132, no gene assigned.
- D-mannose-6-phosphate <-> D-fructose-6-phosphate in the cytosol. D-mannose-6-phosphate aldose-ketose-isomerase (EC 5.3.1.8), encoded by BG04_RS04550 and BG04_RS02195 and BG04_RS17165.
- ATP + D-Fructose <-> ADP + H+ + D-fructose-6-phosphate in the cytosol. ATP:D-fructose 6-phosphotransferase (EC 2.7.1.1, 2.7.1.4), encoded by BG04_RS17295 and BG04_RS21690 and BG04_RS02735.
- D-glucose-6-phosphate <-> D-fructose-6-phosphate in the cytosol. D-glucose-6-phosphate aldose-ketose-isomerase (EC 5.3.1.9), encoded by BG04_RS09720.
- ATP + DKH <-> ADP + H+ + DKHP in the cytosol. ATP:5-dehydro-2-deoxy-D-gluconate 6-phosphotransferase, encoded by BG04_RS13990 and BG04_RS13965.
- ATP + CoA + fa1 -> PPi + AMP + fa1coa in the cytosol. FACOAL140(ISO) (EC 6.2.1.3), encoded by BG04_RS09655 and BG04_RS23835 and BG04_RS08725 and BG04_RS23335 and BG04_RS14530 and BG04_RS24340 and BG04_RS25985.
- H+ + Malonate -> CO2 + Acetate in the cytosol. malonate carboxy-lyase (biotin-independent/biotin-dependent) (EC 4.1.1.88, 4.1.1.89), encoded by BG04_RS15485 and BG04_RS15475 and BG04_RS15465 and BG04_RS15480.
- NADH + H+ + 4-methyl-trans-pent-2-enoyl-ACP -> NAD + 4-methyl-pentanoyl-ACP in the cytosol. 4-methyl-trans-pent-2-enoyl-ACP:NAD+ oxidoreductase (A-specific) (EC 1.3.1.0), encoded by BG04_RS01700.
- NADH + H+ + 12-methyl-trans-tridec-2-enoyl-ACP -> NAD + 12-methyl-tridecanoyl-ACP in the cytosol. 12-methyl-trans-tridec-2-enoyl-ACP:NAD+ oxidoreductase (A-specific) (EC 1.3.1.0), encoded by BG04_RS01700.
- H2O + Glycerone-phosphate -> Phosphate + Glycerone in the cytosol. Glycerone phosphate phosphohydrolase (alkaline optimum) (EC 3.1.3.1, 3.1.3.2), encoded by BG04_RS17600 and BG04_RS18970 and BG04_RS27015 and BG04_RS11270.
- H+ + Glycerol-3-phosphate + Palmitoyl-CoA -> CoA + 1-hexadecanoyl-sn-glycerol 3-phosphate in the cytosol. glycerol-3-phosphate: acyl-coa acyltransferase (16:0) (EC 2.3.1.15), encoded by BG04_RS05895 and BG04_RS26185 and BG04_RS27915 and BG04_RS05900 and BG04_RS24625.
- Palmitoyl-CoA + 1-hexadecanoyl-sn-glycerol 3-phosphate -> CoA + 1,2-dihexadecanoyl-sn-glycerol 3-phosphate in the cytosol. palmitoyl-1-acylglycerol-3-phosphate O-acyltransferase (EC 2.3.1.51), encoded by BG04_RS06505 and BG04_RS27950 and BG04_RS24455.
- ATP + CoA + fa11 -> PPi + AMP + fa11coa in the cytosol. FACOAL170(ISO) (EC 6.2.1.3), encoded by BG04_RS09655 and BG04_RS23835 and BG04_RS08725 and BG04_RS14530 and BG04_RS23335 and BG04_RS24340 and BG04_RS25985.
- UDP-glucose + 1,2-Diisohexadecanoyl-sn-glycerol <-> UDP + Monoglucosyl-1,2 diisohexadecanoylglycerol in the cytosol. isohexadecanoyl-UDP-glucosyltransferase (monoglucosyl), encoded by BG04_RS27010 and BG04_RS19660 and BG04_RS10165.
- UDP-glucose + Monoglucosyl-1,2 diisohexadecanoylglycerol <-> UDP + Diglucosyl-1,2 diisohexadecanoylglycerol in the cytosol. isohexadecanoyl-UDP-glucosyltransferase (diglucosyl), encoded by BG04_RS27010 and BG04_RS19660 and BG04_RS10165.
- UDP-glucose + 1,2-Diacyl-sn-glycerol dihexadecanoyl <-> UDP + Monoglucosyl-1,2 dipalmitoylglycerol in the cytosol. palmitoyl-UDP-glucosyltransferase (monoglucosyl), encoded by BG04_RS27010 and BG04_RS19660 and BG04_RS10165.
- UDP-glucose + Monoglucosyl-1,2 dipalmitoylglycerol <-> UDP + Diglucosyl-1,2 dipalmitoylglycerol in the cytosol. palmitoyl-UDP-glucosyltransferase (diglucosyl), encoded by BG04_RS27010 and BG04_RS19660 and BG04_RS10165.
- ATP + CoA + fa3 -> PPi + AMP + fa3coa in the cytosol. FACOAL150(ISO) (EC 6.2.1.3), encoded by BG04_RS09655 and BG04_RS23835 and BG04_RS08725 and BG04_RS14530 and BG04_RS23335 and BG04_RS24340 and BG04_RS25985.
- NAD + Dihydrolipoamide <-> NADH + H+ + Lipoamide in the cytosol. Dihydrolipoamide:NAD+ oxidoreductase (EC 1.8.1.4), encoded by BG04_RS06970 or BG04_RS18195 or BG04_RS20865.
- 24 UDP-N-acetylglucosamine + Isohexadecanoyllipoteichoic acid (n=24), linked, unsubstituted <-> 24 UDP + Isohexadecanoyllipoteichoic acid (n=24), linked, N-acetyl-D-glucosamine in the cytosol. isohexadecanoyl-lipoteichoic acid synthesis (n=24), linked, N-acetylglucosamine substituted (EC 2.7.8.-), encoded by BG04_RS10665.
- H2O + cellobiose 6-phoshate -> D-Glucose + D-glucose-6-phosphate in the cytosol. 6-phospho-beta-D-glucosyl-(1->4)-D-glucose 6-phosphoglucohydrolase (EC 3.2.1.86), encoded by BG04_RS01740 and BG04_RS15340 and BG04_RS16525 and BG04_RS25655.
- D-Glucose <-> D-Fructose in the cytosol. D-glucose aldose-ketose-isomerase (EC 5.3.1.5), encoded by BG04_RS20755.
- NADH + H+ + 8-methyl-trans-non-2-enoyl-ACP -> NAD + 8-methyl-nonanoyl-ACP in the cytosol. 8-methyl-trans-non-2-enoyl-ACP:NAD+ oxidoreductase (A-specific) (EC 1.3.1.0), encoded by BG04_RS01700.
- Phosphate + Glycogen <-> Glucose-1-phosphate + glycogen(n-1) in the cytosol. 1,4-alpha-glucan-branching enzyme, encoded by BG04_RS09510.
- H2O + 5-Hydroxyisourate -> CO2 + H+ + Allantoin in the cytosol. rxn04133, no gene assigned.
- H2O + Allantoin <-> Allantoate in the cytosol. Allantoin amidohydrolase (EC 3.5.2.5), encoded by BG04_RS21535.
- UDP-glucose + 1,2-Diisopentadecanoyl-sn-glycerol <-> UDP + Monoglucosyl-1,2 diisopentadecanoylglycerol in the cytosol. isopentadecanoyl-UDP-glucosyltransferase (monoglucosyl), encoded by BG04_RS27010 and BG04_RS19660 and BG04_RS10165.
- UDP-glucose + Monoglucosyl-1,2 diisopentadecanoylglycerol <-> UDP + Diglucosyl-1,2 diisopentadecanoylglycerol in the cytosol. isopentadecanoyl-UDP-glucosyltransferase (diglucosyl), encoded by BG04_RS27010 and BG04_RS19660 and BG04_RS10165.
- H2O + NG,NG-Dimethyl-L-arginine -> Citrulline + (CH3)2NH in the cytosol. Nomega,Nomega'-dimethyl-L-arginine dimethylamidohydrolase (EC 3.5.3.18), encoded by BG04_RS23040.
- H2O + Acetamide -> NH3 + Acetate in the cytosol. Acetamide amidohydrolase (EC 3.5.1.4), encoded by BG04_RS20135 and BG04_RS17720.
- UDP-glucose + 1,2-Diacyl-sn-glycerol ditetradecanoyl <-> UDP + Monoglucosyl-1,2 dimyristoylglycerol in the cytosol. myristoyl-UDP-glucosyltransferase (monoglucosyl), encoded by BG04_RS27010 and BG04_RS19660 and BG04_RS10165.
- UDP-glucose + Monoglucosyl-1,2 dimyristoylglycerol <-> UDP + Diglucosyl-1,2 dimyristoylglycerol in the cytosol. myristoyl-UDP-glucosyltransferase (diglucosyl), encoded by BG04_RS27010 and BG04_RS19660 and BG04_RS10165.
- H2O2 + trdrd -> 2 H2O + trdox in the cytosol. hydrogen peroxide reductase (thioredoxin) (EC 1.11.1.-), encoded by BG04_RS10040 and BG04_RS08700 and BG04_RS00820 and BG04_RS21230.
- 24 UDP-N-acetylglucosamine + Myristoyllipoteichoic acid (n=24), linked, unsubstituted <-> 24 UDP + Myristoyllipoteichoic acid (n=24), linked, N-acetyl-D-glucosamine in the cytosol. myristoyl-lipoteichoic acid synthesis (n=24), linked, N-acetylglucosamine substituted (EC 2.7.8.-), encoded by BG04_RS10665.
- H2O + Cystathionine -> NH3 + Pyruvate + Homocysteine in the cytosol. Cystathionine L-homocysteine-lyase (deaminating) (EC 4.4.1.8), encoded by BG04_RS18510 and BG04_RS09795.
- TPP + ALCTT <-> Pyruvate + 2-Hydroxyethyl-ThPP in the cytosol. 2-Acetolactate pyruvate-lyase (carboxylating) (EC 2.2.1.6), encoded by (BG04_RS08555 and BG04_RS08550) or BG04_RS15430.
- 2-Oxobutyrate + 2-Hydroxyethyl-ThPP <-> TPP + 2-Aceto-2-hydroxybutanoate in the cytosol. (S)-2-Aceto-2-hydroxybutanoate pyruvate-lyase (carboxylating) (EC 2.2.1.6), encoded by BG04_RS08555 and BG04_RS08550.
- NADH + H+ + trans-Octodec-2-enoyl-ACP -> NAD + Octodecanoyl-ACP in the cytosol. trans-Octodec-2-enoyl-ACP:NAD+ oxidoreductase (A-specific) (EC 1.3.1.0), encoded by BG04_RS01700.
- O2 + 2 Isobutyryl-CoA -> 2 H2O + 2 Methacrylyl-CoA in the cytosol. 2-Methylpropanoyl-CoA:oxygen 2,3-oxidoreductase (EC 1.3.99.2), encoded by BG04_RS23370 and BG04_RS15830 and BG04_RS26795 and BG04_RS10950 and BG04_RS07780 and BG04_RS10065 and BG04_RS10955 and BG04_RS01590.
- 24 UDP-N-acetylglucosamine + Isotetradecanoyllipoteichoic acid (n=24), linked, unsubstituted <-> 24 UDP + Isotetradecanoyllipoteichoic acid (n=24), linked, N-acetyl-D-glucosamine in the cytosol. isotetradecanoyl-lipoteichoic acid synthesis (n=24), linked, N-acetylglucosamine substituted (EC 2.7.8.-), encoded by BG04_RS10665.
- O2 + 2 2-Octaprenylphenol -> 2 2-Octaprenyl-6-hydroxyphenol in the cytosol. 2-octaprenylphenol hydroxylase, no gene assigned.
- H2O + 30 UDP-glucose + 30 UDP-N-acetyl-D-galactosamine -> 30 UDP + 30 H+ + 30 UMP + tcam in the cytosol. TECA4S, no gene assigned.
- Isopentenyldiphosphate + all-trans-Heptaprenyl diphosphate -> PPi + H+ + Farnesylfarnesylgeraniol in the cytosol. rxn12008 (EC 2.5.1.-), no gene assigned.
- 45 CDPglycerol + N-Acetyl-beta-D-mannosaminyl-1,4-N-acetyl-D- glucosaminyldiphosphoundecaprenol -> 45 CMP + 45 H+ + Prenol-45n teichoic acid in the cytosol. CDP-glycerol:poly(glycerophosphate) glycerophosphotransferase (EC 2.7.8.12), no gene assigned.
- 45 ATP + 45 D-Alanine + Prenol-45n teichoic acid -> 45 PPi + 45 AMP + 90 H+ + Prenol-45n teichoic acid-alanine substituted in the cytosol. D-alanine-poly(phosphoribitol) ligase (EC 6.1.1.13), no gene assigned.
- 45 UDP-glucose + Prenol-45n teichoic acid -> 45 UDP + Prenol-45n teichoic acid-glucose substituted in the cytosol. Poly(glycerol-phosphate) alpha-glucosyltransferase (EC 2.4.1.52), no gene assigned.
- O2 + 2-Octaprenyl-6-methoxyphenol -> H2O + 2-Octaprenyl-6-methoxy-1,4-benzoquinone in the cytosol. 2-octaprenyl-6-methoxyphenol hydroxylase, no gene assigned.